One subsystem of Gut microbiome atlas model msp_0171, a genome-scale metabolic model of Blautia hansenii (metagenomic species pangenome msp_0171): 3 reactions.
The model file names no subsystems; reactions are grouped by the subsystem or pathway that their identifiers have in BiGG, VMH, KEGG or MetaCyc, so a group may be only a fragment of its pathway.

- L-Aspartate + H+ -> CO2 + beta-Alanine in the cytosol. L-Aspartate 1-carboxy-lyase (EC 4.1.1.11, 4.1.1.15), no gene assigned.
- H2O + NAD + 3-Aminopropanal -> NADH + 2 H+ + beta-Alanine in the cytosol. beta-Aminopropion aldehyde:NAD+ oxidoreductase (EC 1.2.1.3), no gene assigned.
- Acrylyl-CoA + FADH2 -> FAD + Propionyl-CoA in the cytosol. Propanoyl-CoA:(acceptor) 2,3-oxidoreductase (EC 1.3.99.3), no gene assigned.

Subsystem: beta-Alanine metabolism